A KEGG organism pathway
Organism: Metarhizium robertsii (Eukaryotes > Fungi > Ascomycetes > Sordariomycetes) (part 1 of 2)
Genes are placed on KEGG's reference pathway by orthology. The organism may not use every step.

Reaction sequence 1
Step 1: beta-D-Glucose 6-phosphate <=> D-Glucono-1,5-lactone 6-phosphate. beta-D-Glucose 6-phosphate + NADP+ <=> D-Glucono-1,5-lactone 6-phosphate + NADPH + H+ (R02736, EC 1.1.1.363, 1.1.1.49). Catalysed by glucose-6-phosphate 1-dehydrogenase: MAA_00144. Alternatively: beta-D-Glucose 6-phosphate + NAD+ <=> D-Glucono-1,5-lactone 6-phosphate + NADH + H+ (R10907, EC 1.1.1.363). Catalysed by glucose-6-phosphate 1-dehydrogenase: MAA_00144.
Step 2: D-Glucono-1,5-lactone 6-phosphate <=> 6-Phospho-D-gluconate. D-Glucono-1,5-lactone 6-phosphate + H2O <=> 6-Phospho-D-gluconate (R02035, EC 3.1.1.31). Catalysed by 6-phosphogluconolactonase: MAA_05854.
Step 3: 6-Phospho-D-gluconate <=> D-Ribulose 5-phosphate. 6-Phospho-D-gluconate + NADP+ <=> D-Ribulose 5-phosphate + CO2 + NADPH + H+ (R01528, EC 1.1.1.44). Catalysed by 6-phosphogluconate dehydrogenase: MAA_03220, MAA_03956. Alternatively: 6-Phospho-D-gluconate + NAD+ <=> D-Ribulose 5-phosphate + CO2 + NADH + H+ (R10221, EC 1.1.1.343). Catalysed by 6-phosphogluconate dehydrogenase: MAA_03220, MAA_03956.
Step 4: D-Ribulose 5-phosphate <=> D-Xylulose 5-phosphate (R01529, EC 5.1.3.1). Catalysed by ribulose-phosphate 3-epimerase: MAA_04132.
Step 5: From the product of step 3: D-Ribulose 5-phosphate <=> D-Ribose 5-phosphate. D-Ribose 5-phosphate <=> D-Ribulose 5-phosphate (R01056, EC 5.3.1.6). Catalysed by ribose 5-phosphate isomerase A: MAA_02753; ribose 5-phosphate isomerase B: MAA_05550.
Step 6: D-Ribose 5-phosphate + D-Xylulose 5-phosphate <=> Sedoheptulose 7-phosphate + D-Glyceraldehyde 3-phosphate. Sedoheptulose 7-phosphate + D-Glyceraldehyde 3-phosphate <=> D-Ribose 5-phosphate + D-Xylulose 5-phosphate (R01641, EC 2.2.1.1). Catalysed by transketolase: MAA_05589.
Step 7: Sedoheptulose 7-phosphate + D-Glyceraldehyde 3-phosphate <=> D-Erythrose 4-phosphate + D-Fructose 6-phosphate (R08575, EC 2.2.1.2). Catalysed by transaldolase: MAA_00838.
Step 8: D-Erythrose 4-phosphate + D-Xylulose 5-phosphate <=> D-Fructose 6-phosphate + D-Glyceraldehyde 3-phosphate. D-Fructose 6-phosphate + D-Glyceraldehyde 3-phosphate <=> D-Erythrose 4-phosphate + D-Xylulose 5-phosphate (R01067, EC 2.2.1.1). Catalysed by transketolase: MAA_05589.
Step 9: D-Fructose 6-phosphate <=> alpha-D-Glucose 6-phosphate. alpha-D-Glucose 6-phosphate <=> D-Fructose 6-phosphate (R13199, EC 5.3.1.9). Catalysed by glucose-6-phosphate isomerase: MAA_08217.
Step 10: alpha-D-Glucose 6-phosphate <=> beta-D-Glucose 6-phosphate (R02739, EC 5.1.3.15, 5.3.1.9). Catalysed by glucose-6-phosphate 1-epimerase: MAA_00552; glucose-6-phosphate isomerase: MAA_08217.

Reaction sequence 2
Step 1: Nitrate <=> Nitrite. Nitrite + NAD+ + H2O <=> Nitrate + NADH + H+ (R00794, EC 1.7.1.1, 1.7.1.2). Catalysed by nitrate reductase (NAD(P)H): MAA_01097, MAA_07503. Alternatively: Nitrite + NADP+ + H2O <=> Nitrate + NADPH + H+ (R00796, EC 1.7.1.2, 1.7.1.3). Catalysed by nitrate reductase (NAD(P)H): MAA_01097, MAA_07503.
Step 2: Nitrite <=> Ammonia. Ammonia + 3 NAD+ + 2 H2O <=> Nitrite + 3 NADH + 3 H+ (R00787, EC 1.7.1.4). Catalysed by nitrite reductase (NAD(P)H): MAA_02214. Alternatively: Ammonia + 3 NADP+ + 2 H2O <=> Nitrite + 3 NADPH + 3 H+ (R00789, EC 1.7.1.4). Catalysed by nitrite reductase (NAD(P)H): MAA_02214.

Reaction sequence 3
Step 1: D-Galacturonate <=> L-Galactonate. L-Galactonate + NADP+ <=> D-Galacturonate + NADPH + H+ (R07676, EC 1.1.1.365, 1.1.1.-). Catalysed by D-galacturonate reductase: MAA_01502; D-galacturonate reductase: MAA_08724. Alternatively: L-Galactonate + NAD+ <=> D-Galacturonate + NADH + H+ (R10565, EC 1.1.1.-). Catalysed by D-galacturonate reductase: MAA_01502.
Step 2: L-Galactonate <=> 2-Dehydro-3-deoxy-L-galactonate. L-Galactonate <=> 2-Dehydro-3-deoxy-L-galactonate + H2O (R10532, EC 4.2.1.146). Catalysed by L-galactonate dehydratase: MAA_02004.
Step 3: 2-Dehydro-3-deoxy-L-galactonate <=> L-Glyceraldehyde. 2-Dehydro-3-deoxy-L-galactonate <=> Pyruvate + L-Glyceraldehyde (R10550, EC 4.1.2.54). Catalysed by L-threo-3-deoxy-hexylosonate aldolase: MAA_01503.
Step 4: L-Glyceraldehyde <=> Glycerol. L-Glyceraldehyde + NADPH + H+ <=> Glycerol + NADP+ (R10563, EC 1.1.1.372). Catalysed by L-glyceraldehyde reductase: MAA_02439.

Reaction sequence 4 (genes listed for only part of it)
Step 1: CO2 + D-Ribulose 1,5-bisphosphate <=> 3-Phospho-D-glycerate. Reaction R00024. No gene is listed for this step.
Step 2: 3-Phospho-D-glycerate <=> 3-Phospho-D-glyceroyl phosphate. ATP + 3-Phospho-D-glycerate <=> ADP + 3-Phospho-D-glyceroyl phosphate (R01512, EC 2.7.2.3). Catalysed by phosphoglycerate kinase: MAA_08659.
Step 3: 3-Phospho-D-glyceroyl phosphate <=> D-Glyceraldehyde 3-phosphate. D-Glyceraldehyde 3-phosphate + Orthophosphate + NAD+ <=> 3-Phospho-D-glyceroyl phosphate + NADH + H+ (R01061, EC 1.2.1.12). Catalysed by glyceraldehyde 3-phosphate dehydrogenase (phosphorylating): MAA_07675.
Step 4: D-Glyceraldehyde 3-phosphate <=> Glycerone phosphate (R01015, EC 5.3.1.1). Catalysed by triosephosphate isomerase (TIM): MAA_06051, MAA_10824.
Step 5: D-Glyceraldehyde 3-phosphate + Glycerone phosphate <=> D-Fructose 1,6-bisphosphate. D-Fructose 1,6-bisphosphate <=> Glycerone phosphate + D-Glyceraldehyde 3-phosphate (R01068, EC 4.1.2.13). Catalysed by fructose-bisphosphate aldolase, class II: MAA_00279.
Step 6: D-Fructose 1,6-bisphosphate <=> D-Fructose 6-phosphate. D-Fructose 1,6-bisphosphate + H2O <=> D-Fructose 6-phosphate + Orthophosphate (R00762, EC 3.1.3.11). Catalysed by fructose-1,6-bisphosphatase I: MAA_02043.
Step 7: D-Fructose 6-phosphate + D-Glyceraldehyde 3-phosphate <=> D-Erythrose 4-phosphate + D-Xylulose 5-phosphate. Reaction R01067 (MAA_05589), as in step 8 of reaction sequence 1.
Step 8: D-Erythrose 4-phosphate + Glycerone phosphate <=> Sedoheptulose 1,7-bisphosphate. Sedoheptulose 1,7-bisphosphate <=> Glycerone phosphate + D-Erythrose 4-phosphate (R01829, EC 4.1.2.13). Catalysed by fructose-bisphosphate aldolase, class II: MAA_00279.
Step 9: From the product of step 7: D-Erythrose 4-phosphate + D-Fructose 6-phosphate <=> Sedoheptulose 7-phosphate + D-Glyceraldehyde 3-phosphate. Reaction R08575 (MAA_00838), as in step 7 of reaction sequence 1.
Step 10: From the product of step 8: Sedoheptulose 1,7-bisphosphate <=> Sedoheptulose 7-phosphate. Sedoheptulose 1,7-bisphosphate + H2O <=> Sedoheptulose 7-phosphate + Orthophosphate (R01845, EC 3.1.3.37). Catalysed by sedoheptulose-bisphosphatase: MAA_03316.
Step 11: Sedoheptulose 7-phosphate + D-Glyceraldehyde 3-phosphate <=> D-Ribose 5-phosphate + D-Xylulose 5-phosphate. Reaction R01641 (MAA_05589), as in step 6 of reaction sequence 1.
Step 12: D-Ribose 5-phosphate <=> D-Ribulose 5-phosphate. Reaction R01056 (MAA_02753, MAA_05550), as in step 5 of reaction sequence 1.
Step 13: From the product of step 11: D-Xylulose 5-phosphate <=> D-Ribulose 5-phosphate. Reaction R01529 (MAA_04132), as in step 4 of reaction sequence 1.
Step 14: D-Ribulose 5-phosphate <=> D-Ribulose 1,5-bisphosphate. Reaction R01523. No gene is listed for this step.

Reaction sequence 5 (genes listed for only part of it)
Step 1: Sulfate <=> Adenylyl sulfate. ATP + Sulfate <=> Diphosphate + Adenylyl sulfate (R00529, EC 2.7.7.4). Catalysed by sulfate adenylyltransferase: MAA_03734.
Step 2: Adenylyl sulfate <=> 3'-Phosphoadenylyl sulfate. Reaction R00509. No gene is listed for this step.
Step 3: 3'-Phosphoadenylyl sulfate <=> Sulfite. Thioredoxin + 3'-Phosphoadenylyl sulfate <=> Thioredoxin disulfide + Sulfite + Adenosine 3',5'-bisphosphate (R02021, EC 1.8.4.8). Catalysed by phosphoadenosine phosphosulfate reductase: MAA_09059.
Step 4: Sulfite <=> Hydrogen sulfide. Hydrogen sulfide + 3 NADP+ + 3 H2O <=> Sulfite + 3 NADPH + 3 H+ (R00858, EC 1.8.1.2). Catalysed by sulfite reductase (NADPH) flavoprotein alpha-component: MAA_02261; sulfite reductase (NADPH) hemoprotein beta-component: MAA_02739.

Reaction sequence 6 (genes listed for only part of it)
Step 1: Phosphoenolpyruvate <=> Oxaloacetate. Reaction R00345. No gene is listed for this step.
Step 2: Oxaloacetate <=> L-Aspartate. L-Aspartate + 2-Oxoglutarate <=> Oxaloacetate + L-Glutamate (R00355, EC 2.6.1.1). Catalysed by aspartate aminotransferase, cytoplasmic: MAA_06467; aspartate aminotransferase, mitochondrial: MAA_02669.
Step 3: L-Aspartate <=> Oxaloacetate. Reaction R00355 (MAA_06467, MAA_02669), as in step 2 of reaction sequence 6.
Step 4: Oxaloacetate <=> Phosphoenolpyruvate. ATP + Oxaloacetate <=> ADP + Phosphoenolpyruvate + CO2 (R00341, EC 4.1.1.49). Catalysed by phosphoenolpyruvate carboxykinase (ATP): MAA_02289.

Further reactions
  Acetyl-CoA <=> Malonyl-CoA. ATP + Acetyl-CoA + HCO3- <=> ADP + Orthophosphate + Malonyl-CoA (R00742, EC 6.4.1.2). Catalysed by acetyl-CoA carboxylase / biotin carboxylase 1: MAA_06088.
  3-Hydroxypropionyl-CoA <=> Propenoyl-CoA. 3-Hydroxypropionyl-CoA <=> Propenoyl-CoA + H2O (R03045, EC 4.2.1.17). Catalysed by enoyl-CoA hydratase: MAA_04823, MAA_05960.
  Succinate <=> Fumarate. Quinone + Succinate <=> Hydroquinone + Fumarate (R02164, EC 1.3.5.1). Catalysed by succinate dehydrogenase (ubiquinone) flavoprotein subunit: MAA_05673; succinate dehydrogenase (ubiquinone) iron-sulfur subunit: MAA_03382; succinate dehydrogenase (ubiquinone) cytochrome b560 subunit: MAA_09741; succinate dehydrogenase (ubiquinone) membrane anchor subunit: MAA_07462.
  Fumarate <=> (S)-Malate. (S)-Malate <=> Fumarate + H2O (R01082, EC 4.2.1.2). Catalysed by fumarate hydratase, class II: MAA_03869.
  Crotonoyl-CoA <=> (S)-3-Hydroxybutanoyl-CoA. (S)-3-Hydroxybutanoyl-CoA <=> Crotonoyl-CoA + H2O (R03026, EC 4.2.1.17). Catalysed by enoyl-CoA hydratase: MAA_04823, MAA_05960.
  (S)-3-Hydroxybutanoyl-CoA <=> Acetoacetyl-CoA. (S)-3-Hydroxybutanoyl-CoA + NAD+ <=> Acetoacetyl-CoA + NADH + H+ (R01975, EC 1.1.1.35). Catalysed by 3-hydroxyacyl-CoA dehydrogenase: MAA_08842.
  Acetoacetyl-CoA <=> Acetyl-CoA. 2 Acetyl-CoA <=> CoA + Acetoacetyl-CoA (R00238, EC 2.3.1.9). Catalysed by acetyl-CoA C-acetyltransferase: MAA_06480, MAA_08976.
  Pyruvate <=> Phosphoenolpyruvate. ATP + Pyruvate + H2O <=> AMP + Phosphoenolpyruvate + Orthophosphate (R00199, EC 2.7.9.2). Catalysed by pyruvate, water dikinase: MAA_09322.
  Pyruvate <=> Oxaloacetate. ATP + Pyruvate + HCO3- <=> ADP + Orthophosphate + Oxaloacetate (R00344, EC 6.4.1.1). Catalysed by pyruvate carboxylase: MAA_04366.
  Oxaloacetate <=> (S)-Malate. (S)-Malate + NAD+ <=> Oxaloacetate + NADH + H+ (R00342, EC 1.1.1.37). Catalysed by malate dehydrogenase: MAA_00516, MAA_05537.
  2-Oxoglutarate <=> Isocitrate. Isocitrate + NADP+ <=> 2-Oxoglutarate + CO2 + NADPH + H+ (R00267, EC 1.1.1.42). Catalysed by isocitrate dehydrogenase: MAA_03118.
  Isocitrate <=> cis-Aconitate. Isocitrate <=> cis-Aconitate + H2O (R01900, EC 4.2.1.3). Catalysed by aconitate hydratase: MAA_04449.
  cis-Aconitate <=> Citrate. Citrate <=> cis-Aconitate + H2O (R01325, EC 4.2.1.3). Catalysed by aconitate hydratase: MAA_04449.
  Citrate <=> Acetyl-CoA. ATP + Citrate + CoA <=> ADP + Orthophosphate + Acetyl-CoA + Oxaloacetate (R00352, EC 2.3.3.8). Catalysed by ATP citrate (pro-S)-lyase: MAA_02559, MAA_02560.
  2-Oxoglutarate + Acetyl-CoA <=> (R)-2-Hydroxybutane-1,2,4-tricarboxylate. Acetyl-CoA + H2O + 2-Oxoglutarate <=> (R)-2-Hydroxybutane-1,2,4-tricarboxylate + CoA (R00271, EC 2.3.3.14). Catalysed by homocitrate synthase: MAA_04642, MAA_08803.
  (R)-2-Hydroxybutane-1,2,4-tricarboxylate <=> (Z)-But-1-ene-1,2,4-tricarboxylate. (R)-2-Hydroxybutane-1,2,4-tricarboxylate <=> (Z)-But-1-ene-1,2,4-tricarboxylate + H2O (R03444, EC 4.2.1.-). Catalysed by homoaconitase: MAA_02899.
  (Z)-But-1-ene-1,2,4-tricarboxylate <=> Homoisocitrate. Homoisocitrate <=> (Z)-But-1-ene-1,2,4-tricarboxylate + H2O (R04371, EC 4.2.1.36). Catalysed by homoaconitate hydratase: MAA_04686, MAA_09361.
  Homoisocitrate <=> 2-Oxoadipate. Homoisocitrate + NAD+ <=> 2-Oxoadipate + CO2 + NADH + H+ (R01934, EC 1.1.1.87). Catalysed by homoisocitrate dehydrogenase: MAA_00573.
  Oxaloacetate + Acetyl-CoA <=> Citrate. Citrate + CoA <=> Acetyl-CoA + H2O + Oxaloacetate (R00351, EC 2.3.3.1, 2.3.3.5). Catalysed by citrate synthase: MAA_01022, MAA_01828, MAA_06270.
  Isocitrate <=> Oxalosuccinate. Isocitrate + NADP+ <=> Oxalosuccinate + NADPH + H+ (R01899, EC 1.1.1.42). Catalysed by isocitrate dehydrogenase: MAA_03118.
  Oxalosuccinate <=> 2-Oxoglutarate. Oxalosuccinate <=> 2-Oxoglutarate + CO2 (R00268, EC 1.1.1.42). Catalysed by isocitrate dehydrogenase: MAA_03118.
  2-Oxoglutarate <=> L-Glutamate. L-Glutamate + NADP+ + H2O <=> 2-Oxoglutarate + Ammonia + NADPH + H+ (R00248, EC 1.4.1.4). Catalysed by glutamate dehydrogenase (NADP+): MAA_09460.
  5-Oxopentanoate <=> Glutarate. 5-Oxopentanoate + NAD+ + H2O <=> Glutarate + NADH + H+ (R02401, EC 1.2.1.20). Catalysed by succinate-semialdehyde dehydrogenase / glutarate-semialdehyde dehydrogenase: MAA_00724, MAA_10280.
  Glutaryl-CoA <=> Crotonoyl-CoA. Glutaryl-CoA + Electron-transferring flavoprotein <=> Crotonoyl-CoA + Reduced electron-transferring flavoprotein + CO2 (R02488, EC 1.3.8.6). Catalysed by glutaryl-CoA dehydrogenase: MAA_04912.
  Glycine <=> L-Serine. 5,10-Methylenetetrahydrofolate + Glycine + H2O <=> Tetrahydrofolate + L-Serine (R00945, EC 2.1.2.1). Catalysed by glycine hydroxymethyltransferase: MAA_04595, MAA_08242.
  L-Serine <=> Hydroxypyruvate. L-Serine + Glyoxylate <=> Hydroxypyruvate + Glycine (R00588, EC 2.6.1.45). Catalysed by alanine-glyoxylate transaminase / serine-glyoxylate transaminase / serine-pyruvate transaminase: MAA_02574.
  Hydroxypyruvate <=> D-Glycerate. D-Glycerate + NAD+ <=> Hydroxypyruvate + NADH + H+ (R01388, EC 1.1.1.26). Catalysed by glyoxylate reductase: MAA_03375, MAA_04968.
  D-Glycerate <=> 2-Phospho-D-glycerate. D-Glycerate + ATP <=> 2-Phospho-D-glycerate + ADP (R08572, EC 2.7.1.165). Catalysed by glycerate 2-kinase: MAA_08472.
  2-Phospho-D-glycerate <=> Phosphoenolpyruvate. 2-Phospho-D-glycerate <=> Phosphoenolpyruvate + H2O (R00658, EC 4.2.1.11). Catalysed by enolase 1/2/3: MAA_00230.
  5-Carboxy-2-pentenoyl-CoA <=> (3S)-3-Hydroxyadipyl-CoA. 5-Carboxy-2-pentenoyl-CoA + H2O <=> (3S)-3-Hydroxyadipyl-CoA (R06942, EC 4.2.1.17). Catalysed by enoyl-CoA hydratase: MAA_04823, MAA_05960.
  (3S)-3-Hydroxyadipyl-CoA <=> 3-Oxoadipyl-CoA. (3S)-3-Hydroxyadipyl-CoA + NAD+ <=> 3-Oxoadipyl-CoA + NADH + H+ (R06941, EC 1.1.1.157, 1.1.1.35). Catalysed by 3-hydroxyacyl-CoA dehydrogenase: MAA_08842; 3-hydroxybutyryl-CoA dehydrogenase: MAA_07857.
  Pyruvate <=> L-Alanine. L-Alanine + 2-Oxoglutarate <=> Pyruvate + L-Glutamate (R00258, EC 2.6.1.2). Catalysed by alanine transaminase: MAA_02241.
  Acetate <=> Acetyl phosphate. ATP + Acetate <=> ADP + Acetyl phosphate (R00315, EC 2.7.2.1). Catalysed by acetate kinase: MAA_00178.
  Acetate <=> Acetyl-CoA. ATP + Acetate + CoA <=> AMP + Diphosphate + Acetyl-CoA (R00235, EC 6.2.1.1). Catalysed by acetyl-CoA synthetase: MAA_07635.
  Formate + Tetrahydrofolate <=> 10-Formyltetrahydrofolate. Tetrahydrofolate + Formate + ATP <=> ADP + Orthophosphate + 10-Formyltetrahydrofolate (R00943, EC 6.3.4.3). Catalysed by methylenetetrahydrofolate dehydrogenase (NADP+) / methenyltetrahydrofolate cyclohydrolase / formyltetrahydrofolate synthetase: MAA_00020.
  10-Formyltetrahydrofolate <=> 5,10-Methenyltetrahydrofolate. 5,10-Methenyltetrahydrofolate + H2O <=> 10-Formyltetrahydrofolate + H+ (R01655, EC 3.5.4.9). Catalysed by methylenetetrahydrofolate dehydrogenase (NADP+) / methenyltetrahydrofolate cyclohydrolase / formyltetrahydrofolate synthetase: MAA_00020.
  5,10-Methenyltetrahydrofolate <=> 5,10-Methylenetetrahydrofolate. 5,10-Methylenetetrahydrofolate + NADP+ <=> 5,10-Methenyltetrahydrofolate + NADPH (R01220, EC 1.5.1.5). Catalysed by methylenetetrahydrofolate dehydrogenase (NADP+) / methenyltetrahydrofolate cyclohydrolase / formyltetrahydrofolate synthetase: MAA_00020.
  (2R)-3-Sulfolactate <=> 3-Sulfopyruvate. (2R)-3-Sulfolactate + NAD+ <=> 3-Sulfopyruvate + NADH + H+ (R07136, EC 1.1.1.37). Catalysed by malate dehydrogenase: MAA_00516, MAA_05537.
  D-Galactonate <=> 2-Dehydro-3-deoxy-D-galactonate. D-Galactonate <=> 2-Dehydro-3-deoxy-D-galactonate + H2O (R03033, EC 4.2.1.6). Catalysed by galactonate dehydratase: MAA_09626.
  L-Aspartate <=> 4-Phospho-L-aspartate. ATP + L-Aspartate <=> ADP + 4-Phospho-L-aspartate (R00480, EC 2.7.2.4). Catalysed by aspartate kinase: MAA_06807.
  4-Phospho-L-aspartate <=> L-Aspartate 4-semialdehyde. L-Aspartate 4-semialdehyde + Orthophosphate + NADP+ <=> 4-Phospho-L-aspartate + NADPH + H+ (R02291, EC 1.2.1.11). Catalysed by aspartate-semialdehyde dehydrogenase: MAA_07395.
  3-Oxopropanoate <=> Acetyl-CoA. 3-Oxopropanoate + CoA + NAD+ <=> Acetyl-CoA + CO2 + NADH + H+ (R00705, EC 1.2.1.18, 1.2.1.27). Catalysed by malonate-semialdehyde dehydrogenase (acetylating) / methylmalonate-semialdehyde dehydrogenase: MAA_04218.
  3-Oxopropanoate <=> Acetyl-CoA. 3-Oxopropanoate + CoA + NADP+ <=> Acetyl-CoA + CO2 + NADPH + H+ (R00706, EC 1.2.1.18). Catalysed by malonate-semialdehyde dehydrogenase (acetylating) / methylmalonate-semialdehyde dehydrogenase: MAA_04218.
  Glycerone <=> Glycerone phosphate. ATP + Glycerone <=> ADP + Glycerone phosphate (R01011, EC 2.7.1.29). Catalysed by triose/dihydroxyacetone kinase / FAD-AMP lyase (cyclizing): MAA_05551, MAA_09182.
  D-Fructose 6-phosphate <=> D-Fructose 1,6-bisphosphate. ATP + D-Fructose 6-phosphate <=> ADP + D-Fructose 1,6-bisphosphate (R00756, EC 2.7.1.11). Catalysed by 6-phosphofructokinase 1: MAA_09075.
  (S)-Malate <=> Pyruvate + CO2. (S)-Malate + NADP+ <=> Pyruvate + CO2 + NADPH + H+ (R00216, EC 1.1.1.40). Catalysed by malate dehydrogenase (oxaloacetate-decarboxylating)(NADP+): MAA_09446.
  2-Methylcitrate <=> (Z)-But-2-ene-1,2,3-tricarboxylate. 2-Methylcitrate <=> (Z)-But-2-ene-1,2,3-tricarboxylate + H2O (R04424, EC 4.2.1.79). Catalysed by 2-methylcitrate dehydratase: MAA_03768.
  Acetaldehyde <=> Acetate. Acetaldehyde + NAD+ + H2O <=> Acetate + NADH + H+ (R00710, EC 1.2.1.3). Catalysed by aldehyde dehydrogenase (NAD+): MAA_01758, MAA_02517, MAA_02770, MAA_06066, MAA_06884, MAA_07506, MAA_10408.
  Ethylene oxide <=> Ethylene glycol. Ethylene oxide + H2O <=> Ethylene glycol (R05842, EC 3.3.2.10). Catalysed by soluble epoxide hydrolase / lipid-phosphate phosphatase: MAA_05891, MAA_08508.
  Glycolate <=> Glyoxylate. Glycolate + Oxygen <=> Glyoxylate + Hydrogen peroxide (R00475, EC 1.1.3.15). Catalysed by (S)-2-hydroxy-acid oxidase: MAA_09404.
  Glycolate <=> Glyoxylate. Glycolate + NAD+ <=> Glyoxylate + NADH + H+ (R00717, EC 1.1.1.26). Catalysed by glyoxylate reductase: MAA_03375, MAA_04968.
  3-Hydroxypropanoate <=> 3-Oxopropanoate. 3-Hydroxypropanoate + NAD+ <=> 3-Oxopropanoate + NADH + H+ (R01608, EC 1.1.1.59). Catalysed by 3-hydroxyisobutyrate/3-hydroxypropionate dehydrogenase: MAA_07047.
  Succinate <=> Succinyl-CoA. ITP + Succinate + CoA <=> IDP + Orthophosphate + Succinyl-CoA (R00727, EC 6.2.1.4). Catalysed by succinyl-CoA synthetase alpha subunit: MAA_04733, MAA_09274; succinyl-CoA synthetase beta subunit: MAA_02656, MAA_10465.
  Fumarate + Acetoacetate <=> 4-Fumarylacetoacetate. Acetoacetate + Fumarate <=> 4-Fumarylacetoacetate + H2O (R01364, EC 3.7.1.2). Catalysed by fumarylacetoacetase: MAA_05513.
  (S)-Malate <=> Glyoxylate. (S)-Malate + CoA <=> Acetyl-CoA + H2O + Glyoxylate (R00472, EC 2.3.3.9). Catalysed by malate synthase: MAA_07376.
  Pyruvate <=> Phosphoenolpyruvate. ATP + Pyruvate <=> ADP + Phosphoenolpyruvate (R00200, EC 2.7.1.40). Catalysed by pyruvate kinase: MAA_06851.
  Pyruvate <=> Acetyl-CoA. Pyruvate + CoA + NAD+ <=> Acetyl-CoA + CO2 + NADH + H+ (R00209, EC 1.2.1.104). Catalysed by pyruvate dehydrogenase E1 component subunit alpha: MAA_03559; pyruvate dehydrogenase E1 component subunit beta: MAA_08787; dihydrolipoyl dehydrogenase: MAA_04490; pyruvate dehydrogenase E2 component (dihydrolipoyllysine-residue acetyltransferase): MAA_02750.
  Pyruvate + Succinate semialdehyde <=> 2,4-Dihydroxyhept-2-enedioate. Succinate semialdehyde + Pyruvate <=> 2,4-Dihydroxyhept-2-enedioate (R01647, EC 4.1.2.52). Catalysed by 4-hydroxy-2-oxoheptanedioate aldolase: MAA_07226.
  Succinate semialdehyde <=> Succinate. Succinate semialdehyde + NAD+ + H2O <=> Succinate + NADH + H+ (R00713, EC 1.2.1.16). Catalysed by succinate-semialdehyde dehydrogenase / glutarate-semialdehyde dehydrogenase: MAA_00724, MAA_10280.
  Succinate semialdehyde <=> Succinate. Succinate semialdehyde + NADP+ + H2O <=> Succinate + NADPH + H+ (R00714, EC 1.2.1.16, 1.2.1.79). Catalysed by succinate-semialdehyde dehydrogenase / glutarate-semialdehyde dehydrogenase: MAA_00724, MAA_10280.
  (S)-3-Hydroxybutanoyl-CoA <=> Acetoacetyl-CoA. (S)-3-Hydroxybutanoyl-CoA + NADP+ <=> Acetoacetyl-CoA + NADPH + H+ (R01976, EC 1.1.1.157). Catalysed by 3-hydroxybutyryl-CoA dehydrogenase: MAA_07857.
  L-Glutamate <=> L-Glutamine. 2 L-Glutamate + NAD+ <=> L-Glutamine + 2-Oxoglutarate + NADH + H+ (R00093, EC 1.4.1.14). Catalysed by glutamate synthase (NADH): MAA_01819.
  L-Glutamate <=> 2-Oxoglutarate. L-Glutamate + NAD+ + H2O <=> 2-Oxoglutarate + Ammonia + NADH + H+ (R00243, EC 1.4.1.2). Catalysed by glutamate dehydrogenase: MAA_02480.
  2-Oxoglutarate <=> Succinyl-CoA. 2-Oxoglutarate + CoA + NAD+ <=> Succinyl-CoA + CO2 + NADH + H+ (R08549, EC 1.2.1.105). Catalysed by 2-oxoglutarate dehydrogenase E1 component: MAA_05310; dihydrolipoyl dehydrogenase: MAA_04490; 2-oxoglutarate dehydrogenase E2 component (dihydrolipoamide succinyltransferase): MAA_04470.
  L-Glutamate <=> 4-Aminobutanoate. L-Glutamate <=> 4-Aminobutanoate + CO2 (R00261, EC 4.1.1.15). Catalysed by glutamate decarboxylase: MAA_01722, MAA_03819, MAA_04623, MAA_09688, MAA_10046.
  4-Aminobutanoate <=> Succinate semialdehyde. 4-Aminobutanoate + 2-Oxoglutarate <=> Succinate semialdehyde + L-Glutamate (R01648, EC 2.6.1.19). Catalysed by 4-aminobutyrate aminotransferase / (S)-3-amino-2-methylpropionate transaminase: MAA_03509.

Name of this pathway: Microbial metabolism in diverse environments - Metarhizium robertsii
KEGG pathway maj01120
Class: Pathway map
